Phenylalanine metabolism in Escherichia coli KTE192
Subsystem of AGORA2 Escherichia coli KTE192, a genome-scale metabolic model of Escherichia coli KTE192, version 2.01. It holds 20 reactions and 25 genes.

reaction | equation | compartment | EC | gene rule | PMID
3-deoxy-D-arabino-heptulosonate 7-phosphate synthetase | D-Erythrose 4-phosphate + Water + Phosphoenolpyruvate -> 2-Dehydro-3-deoxy-D-arabino-heptonate 7-phosphate + hydrogenphosphate | cytosol | 4.1.2.15 | (A13U_RS07055 or A13U_RS11770 or A13U_RS15895) and unknown genes | -
3-dehydroquinate synthase | 2-Dehydro-3-deoxy-D-arabino-heptonate 7-phosphate -> 3-Dehydroquinate + hydrogenphosphate | cytosol | 4.2.3.4 | A13U_RS03190 or WP_000439869.1 | -
3-dehydroquinate dehydratase, irreversible | 3-Dehydroquinate -> 3-Dehydroshikimate + Water | cytosol | 4.2.1.10 | A13U_RS11830 | -
shikimate dehydrogenase | 3-Dehydroshikimate + proton + Nicotinamide adenine dinucleotide phosphate - reduced <-> Nicotinamide adenine dinucleotide phosphate + Shikimate | cytosol | 1.1.1.25 | A13U_RS03705 or A13U_RS11835 or WP_000451209.1 or WP_000383469.1 | -
shikimate:NAD+ 3-oxidoreductase | Nicotinamide adenine dinucleotide + Shikimate <-> 3-Dehydroshikimate + proton + Nicotinamide adenine dinucleotide - reduced | cytosol | - | WP_000383469.1 | -
shikimate kinase | ATP + Shikimate -> ADP + proton + Shikimate 5-phosphate | cytosol | 2.7.1.71 | 1181738.3.3923_1.peg | -
3-phosphoshikimate 1-carboxyvinyltransferase | Phosphoenolpyruvate + Shikimate 5-phosphate <-> 5-O-(1-Carboxyvinyl)-3-phosphoshikimate + hydrogenphosphate | cytosol | 2.5.1.19 | 1181738.3.1469_6.peg | -
chorismate synthase | 5-O-(1-Carboxyvinyl)-3-phosphoshikimate -> chorismate + hydrogenphosphate | cytosol | 4.2.3.5 | 1181738.3.2889.peg | -
chorismate mutase | chorismate -> Prephenate | cytosol | 5.4.99.5 | 1181738.3.1027_10.peg or 1181738.3.3118_10_13.peg or 1181738.3.3119_10_23.peg | -
L-arogenate aminotransferase | L-Arogenate + 2-Oxoglutarate <-> L-glutamate + Prephenate | cytosol | - | WP_001297164.1 or A13U_RS04670 | -
Phenylalanine Transaminase | 2-Oxoglutarate + L-phenylalanine <-> L-glutamate + keto-phenylpyruvate | cytosol | 2.6.1.1, 2.6.1.42, 2.6.1.5, 2.6.1.57, 2.6.1.58, 2.6.1.9 | 1181738.3.1489_21.peg or 1181738.3.2584_20.peg or 1181738.3.455_21.peg or 1181738.3.88_16.peg | -
Phenylpyruvate:Oxygen Oxidoreductase (Hydroxylating, Decarboxylating) | O2 + keto-phenylpyruvate -> 2-Hydroxyphenylacetate + Carbon dioxide | cytosol | 1.13.11.27 | A13U_RS20595 or A13U_RS20595 | -
L-arogenate:2-oxoglutarate aminotransferase | L-Arogenate + Oxaloacetate <-> L-aspartate + Prephenate | cytosol | 2.6.1.57 | 1181738.3.1489_21.peg or 1181738.3.2584_20.peg or 1181738.3.455_21.peg or 1181738.3.88_16.peg | -
prephenate dehydratase | proton + Prephenate -> Carbon dioxide + Water + keto-phenylpyruvate | cytosol | 4.2.1.51 | 1181738.3.3118_10_13.peg | -
L-quinate:NADP+ 3-oxidoreductase | Nicotinamide adenine dinucleotide phosphate + Quinate <-> 3-Dehydroquinate + proton + Nicotinamide adenine dinucleotide phosphate - reduced | cytosol | - | WP_000383469.1 | -
Quinate:NAD+ 5-oxidoreductase | Nicotinamide adenine dinucleotide + Quinate <-> 3-Dehydroquinate + proton + Nicotinamide adenine dinucleotide - reduced | cytosol | - | WP_000383469.1 | -
Phenylacetate Coenzyme A Ligase | ATP + Coenzyme A + phenylacetate -> AMP + phenylacetyl-CoA(4-) + Diphosphate | cytosol | 6.2.1.30 | - | -
predicted multicomponent oxygenase/reductase subunit for phenylacetic acid degradation | Water + O2 + phenylacetyl-CoA(4-) -> cis-dihydrodiol derivative of phenylacetyl-CoA | cytosol | 1.14.13.149 | - | -
Beta-ketoadipyl-CoA thiolase | Coenzyme A + cis-dihydrodiol derivative of phenylacetyl-CoA + Water -> Acetyl-CoA + 3-hydroxyadipyl-CoA | cytosol | 2.3.1.16 | - | -
L-Phenylalanine Carboxy-Lyase | proton + L-phenylalanine -> Carbon dioxide + 2-phenylethanamine | cytosol | 4.1.1.28, 4.1.1.53 | A13U_RS00080 or WP_001005586.1 | -